One subsystem of Ligilactobacillus_salivarius_MAG_02_testmultiplegenomes (TheMEMOLab/SalmonMicrobialGenomeAtlas_SMGA), a genome-scale metabolic model of Ligilactobacillus salivarius: 4 reactions and 1 gene.

reaction | equation | compartment | EC | gene rule | PMID
1-deoxy-D-xylulose 5-phosphate synthase | Glyceraldehyde 3-phosphate + H+ + Pyruvate => CO2 + 1-deoxy-D-xylulose 5-phosphate | cytosol | 2.2.1.7 | Ligilactobacillus_salivarius_MAG_02__testmultiplegenomes.RAST.CDS.1220 | -
di-trans,poly-cis-Decaprenyl-diphosphate:isopentenyl-diphosphate | 7 Isopentenyl diphosphate + trans,trans,cis-Geranylgeranyl diphosphate => 7 Diphosphate + Undecaprenyl diphosphate | cytosol | - | - | -
prenyl transferase | Farnesyl diphosphate + 4 Isopentenyl diphosphate => all-trans-Heptaprenyl diphosphate + 4 Diphosphate | cytosol | - | - | -
all-trans-Heptaprenyltransferase | all-trans-Heptaprenyl diphosphate + Isopentenyl diphosphate => all-trans-Octaprenyl diphosphate + Diphosphate | cytosol | - | - | -

Subsystem: Terpenoid backbone biosynthesis